# Metabolic pathways - Hydrogenimonas thermophila (part 5 of 5)
KEGG pathway htm01100
Organism: Hydrogenimonas thermophila (Prokaryotes > Bacteria > Campylobacterota > Hydrogenimonas)
Projected from a reference pathway through KEGG orthologs, so not all of it need apply to this organism.

[Further reactions]
- L-Methionine <=> Methanethiol. O-Acetyl-L-homoserine + Methanethiol <=> L-Methionine + Acetate (R00651, EC 2.5.1.49). Catalysed by O-acetylhomoserine (thiol)-lyase: RZR91_02095, RZR91_06080, RZR91_09900.
- Hydrogen sulfide <=> Thiosulfate. Thiosulfate + Menaquinol <=> Sulfite + Hydrogen sulfide + Menaquinone (R10149, EC 1.8.5.5). Catalysed by thiosulfate reductase / polysulfide reductase chain A: RZR91_12110, RZR91_12125.
- Thiosulfate <=> Sulfite. Thiosulfate + Cyanide ion <=> Sulfite + Thiocyanate (R01931, EC 2.8.1.1). Catalysed by thiosulfate/3-mercaptopyruvate sulfurtransferase: RZR91_00180.
- Adenylyl sulfate <=> P1,P4-Bis(5'-adenosyl)tetraphosphate. Adenylyl sulfate + ATP <=> Sulfate + P1,P4-Bis(5'-adenosyl)tetraphosphate (R01618, EC 2.7.7.53). Catalysed by ATP adenylyltransferase: RZR91_06645.
- Adenosine <=> Adenine. Adenosine + Orthophosphate <=> Adenine + alpha-D-Ribose 1-phosphate (R01561, EC 2.4.2.1). Catalysed by purine-nucleoside/S-methyl-5'-thioadenosine phosphorylase / adenosine deaminase: pgeF.
- AMP <=> Adenine. AMP + Diphosphate <=> Adenine + 5-Phospho-alpha-D-ribose 1-diphosphate (R00190, EC 2.4.2.7). Catalysed by adenine phosphoribosyltransferase: RZR91_09015.
- P1,P4-Bis(5'-adenosyl)tetraphosphate <=> ADP. ADP + ATP <=> Orthophosphate + P1,P4-Bis(5'-adenosyl)tetraphosphate (R00126, EC 2.7.7.53). Catalysed by ATP adenylyltransferase: RZR91_06645.
- ATP <=> 3',5'-Cyclic AMP. ATP <=> 3',5'-Cyclic AMP + Diphosphate (R00089, EC 4.6.1.1). Catalysed by adenylate cyclase: RZR91_10800.
- 3',5'-Cyclic AMP <=> AMP. 3',5'-Cyclic AMP + H2O <=> AMP (R00191, EC 3.1.4.17). Catalysed by 3',5'-cyclic-nucleotide phosphodiesterase: RZR91_05175.
- dADP <=> dAMP. ATP + dAMP <=> ADP + dADP (R01547, EC 2.7.4.3). Catalysed by adenylate kinase: RZR91_09240.
- dAMP <=> Deoxyadenosine. dAMP + H2O <=> Deoxyadenosine + Orthophosphate (R02088, EC 3.1.3.5). Catalysed by 5'/3'-nucleotidase: surE.
- ATP <=> dATP. ATP + Formate <=> dATP + CO2 + H2O (R11634, EC 1.1.98.6). Catalysed by ribonucleoside-triphosphate reductase (formate): RZR91_12275.
- 1-(5'-Phosphoribosyl)-5-amino-4-imidazolecarboxamide <=> 5-Amino-4-imidazolecarboxyamide. 1-(5'-Phosphoribosyl)-5-amino-4-imidazolecarboxamide + Diphosphate <=> 5-Amino-4-imidazolecarboxyamide + 5-Phospho-alpha-D-ribose 1-diphosphate (R04378, EC 2.4.2.7). Catalysed by adenine phosphoribosyltransferase: RZR91_09015.
- Dimethylallyl diphosphate <=> tRNA containing 6-isopentenyladenosine. Dimethylallyl diphosphate + tRNA adenine <=> Diphosphate + tRNA containing 6-isopentenyladenosine (R01122, EC 2.5.1.75). Catalysed by tRNA dimethylallyltransferase: miaA (RZR91_10695).
- D-Fructose 1-phosphate <=> Glycerone phosphate. D-Fructose 1-phosphate <=> Glycerone phosphate + D-Glyceraldehyde (R02568, EC 4.1.2.13). Catalysed by fructose-bisphosphate aldolase, class II: fbaA.
- CTP <=> CMP. CTP + H2O <=> CMP + Diphosphate (R00515, EC 3.6.1.-). Catalysed by nucleoside triphosphate pyrophosphatase: maf (RZR91_10765).
- CMP <=> Cytidine. CMP + H2O <=> Cytidine + Orthophosphate (R00511, EC 3.1.3.5). Catalysed by 5'/3'-nucleotidase: surE.
- dCTP <=> dUTP. dCTP + H2O <=> dUTP + Ammonia (R02325, EC 3.5.4.13). Catalysed by dCTP deaminase: dcd (RZR91_12695).
- dUDP <=> dUMP. ATP + dUMP <=> ADP + dUDP (R02098, EC 2.7.4.9). Catalysed by dTMP kinase: tmk.
- dUTP <=> UTP. UTP + Formate <=> dUTP + CO2 + H2O (R11635, EC 1.1.98.6). Catalysed by ribonucleoside-triphosphate reductase (formate): RZR91_12275.
- CTP <=> dCTP. CTP + Formate <=> dCTP + CO2 + H2O (R11636, EC 1.1.98.6). Catalysed by ribonucleoside-triphosphate reductase (formate): RZR91_12275.
- Glutaconyl-1-CoA <=> Crotonoyl-CoA. Glutaconyl-1-CoA <=> Crotonoyl-CoA + CO2 (R03028, EC 1.3.8.6, 7.2.4.5). Catalysed by carboxybiotin decarboxylase: RZR91_03070.
- L-Serine <=> 5,10-Methylenetetrahydromethanopterin. L-Serine + 5,6,7,8-Tetrahydromethanopterin <=> 5,10-Methylenetetrahydromethanopterin + Glycine + H2O (R09099, EC 2.1.2.1). Catalysed by glycine hydroxymethyltransferase: RZR91_04960.
- Uroporphyrinogen I <=> Coproporphyrinogen I. Uroporphyrinogen I <=> Coproporphyrinogen I + 4 CO2 (R04972, EC 4.1.1.37). Catalysed by uroporphyrinogen decarboxylase: hemE.
- Hydroxyproline <=> L-1-Pyrroline-3-hydroxy-5-carboxylate. Hydroxyproline + NAD+ <=> L-1-Pyrroline-3-hydroxy-5-carboxylate + NADH + H+ (R03291, EC 1.5.1.2). Catalysed by pyrroline-5-carboxylate reductase: RZR91_03335.
- Hydroxyproline <=> L-1-Pyrroline-3-hydroxy-5-carboxylate. Hydroxyproline + NADP+ <=> L-1-Pyrroline-3-hydroxy-5-carboxylate + NADPH + H+ (R03293, EC 1.5.1.2). Catalysed by pyrroline-5-carboxylate reductase: RZR91_03335.
- alpha-D-Ribose 1-phosphate <=> D-Ribose 5-phosphate (R01057, EC 5.4.2.2). Catalysed by phosphomannomutase / phosphoglucomutase: RZR91_05935.
- UMP <=> UTP. UTP + H2O <=> UMP + Diphosphate (R00662, EC 3.6.1.-). Catalysed by nucleoside triphosphate pyrophosphatase: maf.
- UMP <=> Uridine. UMP + H2O <=> Uridine + Orthophosphate (R00963, EC 3.1.3.5). Catalysed by 5'/3'-nucleotidase: surE.
- Thiamin diphosphate <=> Thiamin triphosphate. Thiamin diphosphate + ADP <=> Thiamin triphosphate + AMP (R11319, EC 2.7.4.3). Catalysed by adenylate kinase: RZR91_09240.
- Inositol 1-phosphate <=> myo-Inositol. Inositol 1-phosphate + H2O <=> myo-Inositol + Orthophosphate (R01185, EC 3.1.3.25). Catalysed by myo-inositol-1(or 4)-monophosphatase: RZR91_04855, RZR91_06630.
- Menaquinone <=> Menaquinol. Menaquinone + H+ + NADH <=> Menaquinol + NAD+ (R02964, EC 1.6.5.2). Catalysed by NAD(P)H dehydrogenase (quinone): wrbA (RZR91_06765).
- 2-Polyprenyl-6-methoxy-1,4-benzoquinone <=> 2-Polyprenyl-3-methyl-6-methoxy-1,4-benzoquinone. 2-Polyprenyl-6-methoxy-1,4-benzoquinone + S-Adenosyl-L-methionine <=> 2-Polyprenyl-3-methyl-6-methoxy-1,4-benzoquinone + S-Adenosyl-L-homocysteine (R08774). Catalysed by demethylmenaquinone methyltransferase / 2-methoxy-6-polyprenyl-1,4-benzoquinol methylase: ubiE.
- Links Ubiquinol and Ubiquinone. 2 Ubiquinol + Oxygen + 4 H+ <=> 2 Ubiquinone + 2 H2O + 4 H+ (R11325, EC 7.1.1.7). Catalysed by cytochrome bd ubiquinol oxidase subunit I: RZR91_08565; cytochrome bd ubiquinol oxidase subunit II: cydB (RZR91_08560).
- meso-2,6-Diaminoheptanedioate <=> UDP-N-acetylmuramoyl-L-alanyl-gamma-D-glutamyl-meso-2,6-diaminopimelate. ATP + UDP-N-acetylmuramoyl-L-alanyl-D-glutamate + meso-2,6-Diaminoheptanedioate <=> ADP + Orthophosphate + UDP-N-acetylmuramoyl-L-alanyl-gamma-D-glutamyl-meso-2,6-diaminopimelate (R02788, EC 6.3.2.13). Catalysed by UDP-N-acetylmuramoyl-L-alanyl-D-glutamate--2,6-diaminopimelate ligase: RZR91_11650.
- UDP-N-acetylmuramoyl-L-alanyl-gamma-D-glutamyl-meso-2,6-diaminopimelate <=> UDP-N-acetylmuramoyl-L-alanyl-D-glutamyl-6-carboxy-L-lysyl-D-alanyl-D-alanine. ATP + UDP-N-acetylmuramoyl-L-alanyl-gamma-D-glutamyl-meso-2,6-diaminopimelate + D-Alanyl-D-alanine <=> ADP + Orthophosphate + UDP-N-acetylmuramoyl-L-alanyl-D-glutamyl-6-carboxy-L-lysyl-D-alanyl-D-alanine (R04617, EC 6.3.2.10). Catalysed by UDP-N-acetylmuramoyl-tripeptide--D-alanyl-D-alanine ligase: murF (RZR91_06665).
- UDP-N-acetylmuramoyl-L-alanyl-D-glutamyl-6-carboxy-L-lysyl-D-alanyl-D-alanine <=> Undecaprenyl-diphospho-N-acetylmuramoyl-L-alanyl-D-glutamyl-meso-2,6-diaminopimeloyl-D-alanyl-D-alanine. UDP-N-acetylmuramoyl-L-alanyl-D-glutamyl-6-carboxy-L-lysyl-D-alanyl-D-alanine + di-trans,poly-cis-Undecaprenyl phosphate <=> UMP + Undecaprenyl-diphospho-N-acetylmuramoyl-L-alanyl-D-glutamyl-meso-2,6-diaminopimeloyl-D-alanyl-D-alanine (R05630, EC 2.7.8.13). Catalysed by phospho-N-acetylmuramoyl-pentapeptide-transferase: mraY (RZR91_01660).
- Undecaprenyl-diphospho-N-acetylmuramoyl-L-alanyl-D-glutamyl-meso-2,6-diaminopimeloyl-D-alanyl-D-alanine <=> Undecaprenyl-diphospho-N-acetylmuramoyl-(N-acetylglucosamine)-L-alanyl-D-glutamyl-meso-2,6-diaminopimeloyl-D-alanyl-D-alanine. Undecaprenyl-diphospho-N-acetylmuramoyl-L-alanyl-D-glutamyl-meso-2,6-diaminopimeloyl-D-alanyl-D-alanine + UDP-N-acetyl-alpha-D-glucosamine <=> Undecaprenyl-diphospho-N-acetylmuramoyl-(N-acetylglucosamine)-L-alanyl-D-glutamyl-meso-2,6-diaminopimeloyl-D-alanyl-D-alanine + UDP (R05032, EC 2.4.1.227). Catalysed by UDP-N-acetylglucosamine--N-acetylmuramyl-(pentapeptide) pyrophosphoryl-undecaprenol N-acetylglucosamine transferase: murG (RZR91_10815).
- 3-Indoleacetonitrile <=> Indole-3-acetate. 3-Indoleacetonitrile + 2 H2O <=> Indole-3-acetate + Ammonia (R03093, EC 3.5.5.1). Catalysed by nitrilase: RZR91_09885.
- Nicotinate D-ribonucleotide <=> Nicotinate D-ribonucleoside. Nicotinate D-ribonucleotide + H2O <=> Nicotinate D-ribonucleoside + Orthophosphate (R03346, EC 3.1.3.5). Catalysed by 5'/3'-nucleotidase: surE.
- NAD+ <=> NADP+. ATP + NAD+ <=> ADP + NADP+ (R00104, EC 2.7.1.23). Catalysed by NAD+ kinase: RZR91_09225.
- NAD+ <=> Nicotinamide. NAD+ + Histone N6-acetyl-L-lysine + H2O <=> Nicotinamide + Histone-L-lysine + O-Acetyl-ADP-ribose + H+ (R10633, EC 2.3.1.286). Catalysed by NAD-dependent protein deacetylase/lipoamidase: RZR91_04670, RZR91_05715, RZR91_05760.
- NAD+ <=> Nicotinamide. NAD+ + Protein N6-acetyl-L-lysine + H2O <=> Nicotinamide + Protein lysine + O-Acetyl-ADP-ribose + H+ (R10634, EC 2.3.1.286). Catalysed by NAD-dependent protein deacetylase/lipoamidase: RZR91_04670, RZR91_05715, RZR91_05760.
- dGDP <=> dGMP. ATP + dGMP <=> ADP + dGDP (R02090, EC 2.7.4.8). Catalysed by guanylate kinase: gmk.
- L-Alanine <=> D-Alanine (R00401, EC 5.1.1.1). Catalysed by alanine racemase: RZR91_10370.
- Formate <=> CO2. Formate + NAD+ <=> H+ + CO2 + NADH (R00519, EC 1.17.1.9). Catalysed by formate dehydrogenase major subunit: RZR91_11395.
- Indole <=> L-Tryptophan. L-Serine + Indole <=> L-Tryptophan + H2O (R00674, EC 4.2.1.20). Catalysed by tryptophan synthase alpha chain: trpA; tryptophan synthase beta chain: trpB.
- O-Phospho-L-serine <=> L-Cysteine. O-Phospho-L-serine + Hydrogen sulfide <=> L-Cysteine + Orthophosphate (R07274, EC 2.5.1.47). Catalysed by cysteine synthase: cysK.
- dTTP <=> dTMP. dTTP + H2O <=> dTMP + Diphosphate (R11323, EC 3.6.1.-). Catalysed by nucleoside triphosphate pyrophosphatase: maf.
- Thymidine <=> dTMP. dTMP + H2O <=> Thymidine + Orthophosphate (R01569, EC 3.1.3.5). Catalysed by 5'/3'-nucleotidase: surE.
- 7,8-Diaminononanoate <=> 8-Amino-7-(carboxyamino)nonanoate. 7,8-Diaminononanoate + CO2 <=> 8-Amino-7-(carboxyamino)nonanoate (R12933, EC 6.3.3.3). Catalysed by dethiobiotin synthetase: bioD.
- Biotin <=> Biotinyl-5'-AMP. ATP + Biotin <=> Diphosphate + Biotinyl-5'-AMP (R01074, EC 6.3.4.15). Catalysed by BirA family transcriptional regulator, biotin operon repressor / biotin---[acetyl-CoA-carboxylase] ligase: RZR91_04685.
- Biotinyl-5'-AMP <=> Holo-[carboxylase]. Biotinyl-5'-AMP + Apo-[carboxylase] <=> AMP + Holo-[carboxylase] (R05145, EC 6.3.4.15). Catalysed by BirA family transcriptional regulator, biotin operon repressor / biotin---[acetyl-CoA-carboxylase] ligase: RZR91_04685.
- HCO3- <=> CO2. HCO3- + H+ <=> CO2 + H2O (R10092, EC 4.2.1.1). Catalysed by carbonic anhydrase: RZR91_03760; carbonic anhydrase: RZR91_12095; carbonic anhydrase: RZR91_10465.
- Maltose <=> D-Glucose. Amylose + n D-Glucose <=> n Maltose (R05196, EC 2.4.1.25). Catalysed by 4-alpha-glucanotransferase: RZR91_08760.
- Reduced FMN <=> Prenylated FMNH2. Dimethylallyl phosphate + Reduced FMN <=> Prenylated FMNH2 + Orthophosphate (R11225, EC 2.5.1.129). Catalysed by flavin prenyltransferase: RZR91_06810.
- Molybdoenzyme molybdenum cofactor <=> Guanylyl molybdenum cofactor. Molybdoenzyme molybdenum cofactor + GTP <=> Guanylyl molybdenum cofactor + Diphosphate (R11581, EC 2.7.7.77). Catalysed by molybdenum cofactor guanylyltransferase: mobA (RZR91_12190).
- 5-Oxoproline <=> L-Glutamate. ATP + 5-Oxoproline + 2 H2O <=> ADP + Orthophosphate + L-Glutamate (R00251, EC 3.5.2.9). Catalysed by 5-oxoprolinase (ATP-hydrolysing): RZR91_03635.
- Propanoate <=> Propanoyl-CoA. ATP + Propanoate + CoA <=> AMP + Diphosphate + Propanoyl-CoA (R00925, EC 6.2.1.1). Catalysed by acetyl-CoA synthetase: acs.
- Propanoate <=> Propanoyl phosphate. ATP + Propanoate <=> ADP + Propanoyl phosphate (R01353, EC 2.7.2.1). Catalysed by acetate kinase: RZR91_09360.
- D-Tagatose 6-phosphate <=> D-Tagatose 1,6-bisphosphate. D-Tagatose 6-phosphate + ATP <=> D-Tagatose 1,6-bisphosphate + ADP (R03236, EC 2.7.1.11). Catalysed by 6-phosphofructokinase 1: RZR91_08775.
- D-Tagatose 6-phosphate <=> D-Tagatose 1,6-bisphosphate. CTP + D-Tagatose 6-phosphate <=> CDP + D-Tagatose 1,6-bisphosphate (R03237, EC 2.7.1.11). Catalysed by 6-phosphofructokinase 1: RZR91_08775.
- D-Tagatose 6-phosphate <=> D-Tagatose 1,6-bisphosphate. UTP + D-Tagatose 6-phosphate <=> UDP + D-Tagatose 1,6-bisphosphate (R03238, EC 2.7.1.11). Catalysed by 6-phosphofructokinase 1: RZR91_08775.
- D-Tagatose 6-phosphate <=> D-Tagatose 1,6-bisphosphate. ITP + D-Tagatose 6-phosphate <=> IDP + D-Tagatose 1,6-bisphosphate (R03239, EC 2.7.1.11). Catalysed by 6-phosphofructokinase 1: RZR91_08775.
- myo-Inositol 4-phosphate <=> myo-Inositol. myo-Inositol 4-phosphate + H2O <=> myo-Inositol + Orthophosphate (R01186, EC 3.1.3.25). Catalysed by myo-inositol-1(or 4)-monophosphatase: RZR91_04855, RZR91_06630.
- Agmatine <=> N-Carbamoylputrescine. Agmatine + H2O <=> N-Carbamoylputrescine + Ammonia (R01416, EC 3.5.3.12). Catalysed by agmatine deiminase: RZR91_10380.
- N-Carbamoylputrescine <=> Putrescine. N-Carbamoylputrescine + H2O <=> Putrescine + CO2 + Ammonia (R01152, EC 3.5.1.53). Catalysed by N-carbamoylputrescine amidase: RZR91_01925.
- Agmatine <=> N1-[(S)-3-amino-3-carboxypropyl]agmatine. N1-[(S)-3-amino-3-carboxypropyl]agmatine + NADP+ + H2O <=> Agmatine + L-Aspartate 4-semialdehyde + NADPH + H+ (R13291, EC 1.5.1.55). Catalysed by carboxyaminopropylagmatine dehydrogenase: RZR91_06455.
- N1-[(S)-3-amino-3-carboxypropyl]agmatine <=> N1-(3-Aminopropyl)agmatine. N1-[(S)-3-amino-3-carboxypropyl]agmatine <=> N1-(3-Aminopropyl)agmatine + CO2 (R13284, EC 4.1.1.127). Catalysed by carboxyaminopropylagmatine decarboxylase: nspC (RZR91_06450).
- 3,4-Dihydroxymandelaldehyde <=> 3,4-Dihydroxyphenylethyleneglycol. 3,4-Dihydroxyphenylethyleneglycol + NAD+ <=> 3,4-Dihydroxymandelaldehyde + NADH + H+ (R04880, EC 1.1.1.1). Catalysed by alcohol dehydrogenase: RZR91_01280.
- 3'-Phosphoadenylyl sulfate <=> Adenylyl sulfate. 3'-Phosphoadenylyl sulfate + H2O <=> Adenylyl sulfate + Orthophosphate (R00508, EC 3.1.3.7). Catalysed by 3'(2'), 5'-bisphosphate nucleotidase: cysQ (RZR91_10135); bifunctional oligoribonuclease and PAP phosphatase NrnA: RZR91_02345.
- sn-Glycerol 3-phosphate <=> Glycerone phosphate. sn-Glycerol 3-phosphate + NAD+ <=> Glycerone phosphate + NADH + H+ (R00842, EC 1.1.1.94). Catalysed by glycerol-3-phosphate dehydrogenase (NAD(P)+): RZR91_06330.
- sn-Glycerol 3-phosphate <=> Glycerone phosphate. sn-Glycerol 3-phosphate + NADP+ <=> Glycerone phosphate + NADPH + H+ (R00844, EC 1.1.1.94). Catalysed by glycerol-3-phosphate dehydrogenase (NAD(P)+): RZR91_06330.
- sn-Glycerol 3-phosphate <=> 1-Acyl-sn-glycerol 3-phosphate. Acyl phosphate + sn-Glycerol 3-phosphate <=> 1-Acyl-sn-glycerol 3-phosphate + Orthophosphate (R12241, EC 2.3.1.275). Catalysed by acyl phosphate:glycerol-3-phosphate acyltransferase: plsY (RZR91_02325).
- 1,2-Diacyl-sn-glycerol <=> Phosphatidate. ATP + 1,2-Diacyl-sn-glycerol <=> ADP + Phosphatidate (R02240, EC 2.7.1.107). Catalysed by diacylglycerol kinase (ATP): RZR91_06620.
- CDP-diacylglycerol <=> Phosphatidylglycerophosphate. CDP-diacylglycerol + sn-Glycerol 3-phosphate <=> CMP + Phosphatidylglycerophosphate (R01801, EC 2.7.8.5). Catalysed by CDP-diacylglycerol---glycerol-3-phosphate 3-phosphatidyltransferase: pgsA (RZR91_07615).
- Phosphatidylglycerophosphate <=> Phosphatidylglycerol. Phosphatidylglycerophosphate + H2O <=> Phosphatidylglycerol + Orthophosphate (R02029, EC 3.1.3.27). Catalysed by phosphatidylglycerophosphatase A: RZR91_09625.
- D-Glucose 6-phosphate <=> D-Fructose 6-phosphate (R00771, EC 5.3.1.9). Catalysed by glucose-6-phosphate isomerase: RZR91_08795.
- Cys-Gly <=> Glycine + L-Cysteine. Cys-Gly + H2O <=> L-Cysteine + Glycine (R00899, EC 3.4.11.1, 3.4.13.-). Catalysed by leucyl aminopeptidase: RZR91_09030; dipeptidase D: RZR91_03020.
- R-S-Cysteinylglycine <=> S-Substituted L-cysteine. R-S-Cysteinylglycine + H2O <=> S-Substituted L-cysteine + Glycine (R04951, EC 3.4.11.1, 3.4.13.-). Catalysed by leucyl aminopeptidase: RZR91_09030; dipeptidase D: RZR91_03020.
- Nitroalkane <=> Nitrite. Ethylnitronate + Oxygen + Reduced FMN <=> Acetaldehyde + Nitrite + FMN + H2O (R00025, EC 1.13.12.16). Catalysed by nitronate monooxygenase: RZR91_09270.
- L-Asparagine <=> L-Aspartate. L-Asparagine + H2O <=> L-Aspartate + Ammonia (R00485, EC 3.5.1.1). Catalysed by L-asparaginase: RZR91_04075.
- Nitrile <=> Ammonia. Nitrile + 2 H2O <=> Carboxylate + Ammonia (R00540, EC 3.5.5.1). Catalysed by nitrilase: RZR91_09885.
- L-Asparagine <=> L-Aspartate. ATP + L-Aspartate + L-Glutamine + H2O <=> AMP + Diphosphate + L-Asparagine + L-Glutamate (R00578, EC 6.3.5.4). Catalysed by asparagine synthase (glutamine-hydrolysing): asnB (RZR91_00230), asnB (RZR91_12685).
- ITP <=> IMP. ITP + H2O <=> IMP + Diphosphate (R00720, EC 3.6.1.66). Catalysed by XTP/dITP diphosphohydrolase: rdgB.
- ITP <=> IDP. ATP + IDP <=> ADP + ITP (R00722, EC 2.7.4.6). Catalysed by nucleoside-diphosphate kinase: ndk.
- Ethanol <=> Acetaldehyde. Ethanol + NAD+ <=> Acetaldehyde + NADH + H+ (R00754, EC 1.1.1.1). Catalysed by alcohol dehydrogenase: RZR91_01280.
- O-Acetyl-L-homoserine <=> L-Homocysteine. O-Acetyl-L-homoserine + Hydrogen sulfide <=> L-Homocysteine + Acetate (R01287, EC 2.5.1.49). Catalysed by O-acetylhomoserine (thiol)-lyase: RZR91_02095, RZR91_06080, RZR91_09900.
- 2-Oxosuccinamate <=> Oxaloacetate. 2-Oxosuccinamate + H2O <=> Oxaloacetate + Ammonia (R00348, EC 3.5.1.3). Catalysed by omega-amidase: RZR91_12810.
- Acyl-[acyl-carrier protein] <=> trans-2,3-Dehydroacyl-[acyl-carrier protein]. Acyl-[acyl-carrier protein] + NADP+ <=> trans-2,3-Dehydroacyl-[acyl-carrier protein] + NADPH + H+ (R01404, EC 1.3.1.10). Catalysed by enoyl-[acyl-carrier protein] reductase I: fabI.
- Deoxycytidine <=> dCMP. dCMP + H2O <=> Deoxycytidine + Orthophosphate (R01664, EC 3.1.3.5). Catalysed by 5'/3'-nucleotidase: surE.
- (R)-S-Lactoylglutathione <=> (R)-Lactate. (R)-S-Lactoylglutathione + H2O <=> Glutathione + (R)-Lactate (R01736, EC 3.1.2.6). Catalysed by hydroxyacylglutathione hydrolase: RZR91_06910.
- O-Acetyl-L-homoserine <=> L-Homoserine. Acetyl-CoA + L-Homoserine <=> CoA + O-Acetyl-L-homoserine (R01776, EC 2.3.1.31). Catalysed by homoserine O-acetyltransferase/O-succinyltransferase: RZR91_09895.
- O-Acetyl-L-homoserine <=> L-Homocysteine. O-Acetyl-L-homoserine + Thiosulfate + Thioredoxin + H+ <=> L-Homocysteine + Sulfite + Thioredoxin disulfide + Acetate (R02026). Catalysed by O-acetylhomoserine (thiol)-lyase: RZR91_02095, RZR91_06080, RZR91_09900.
- Nicotinamide-beta-riboside <=> Nicotinamide D-ribonucleotide. Nicotinamide D-ribonucleotide + H2O <=> Nicotinamide-beta-riboside + Orthophosphate (R02323, EC 3.1.3.5). Catalysed by 5'/3'-nucleotidase: surE.
- Nicotinamide D-ribonucleotide <=> NAD+. ATP + Nicotinamide D-ribonucleotide <=> Diphosphate + NAD+ (R00137, EC 2.7.7.18). Catalysed by nicotinate-nucleotide adenylyltransferase: nadD.
- Nicotinamide D-ribonucleotide <=> Nicotinate D-ribonucleotide. Nicotinamide D-ribonucleotide + H2O <=> Nicotinate D-ribonucleotide + Ammonia (R02322, EC 3.5.1.42). Catalysed by nicotinamide-nucleotide amidase: RZR91_09920.
- Deoxyuridine <=> dUMP. dUMP + H2O <=> Deoxyuridine + Orthophosphate (R02102, EC 3.1.3.5). Catalysed by 5'/3'-nucleotidase: surE.
- beta-D-Fructose 6-phosphate <=> alpha-D-Glucose 6-phosphate. alpha-D-Glucose 6-phosphate <=> beta-D-Fructose 6-phosphate (R02740, EC 5.3.1.9). Catalysed by glucose-6-phosphate isomerase: RZR91_08795.
- 3-Oxoacyl-[acyl-carrier protein] <=> (3R)-3-Hydroxyacyl-[acyl-carrier protein]. (3R)-3-Hydroxyacyl-[acyl-carrier protein] + NADP+ <=> 3-Oxoacyl-[acyl-carrier protein] + NADPH + H+ (R02767, EC 1.1.1.100). Catalysed by 3-oxoacyl-[acyl-carrier protein] reductase: fabG, RZR91_10970.
- (3R)-3-Hydroxyacyl-[acyl-carrier protein] <=> trans-2,3-Dehydroacyl-[acyl-carrier protein]. (3R)-3-Hydroxyacyl-[acyl-carrier protein] <=> trans-2,3-Dehydroacyl-[acyl-carrier protein] + H2O (R10208, EC 4.2.1.59). Catalysed by 3-hydroxyacyl-[acyl-carrier-protein] dehydratase: fabZ, RZR91_10950.
- UDP-N-acetylmuramoyl-L-alanine <=> UDP-N-acetylmuramoyl-L-alanyl-D-glutamate. ATP + UDP-N-acetylmuramoyl-L-alanine + D-Glutamate <=> ADP + Orthophosphate + UDP-N-acetylmuramoyl-L-alanyl-D-glutamate (R02783, EC 6.3.2.9). Catalysed by UDP-N-acetylmuramoylalanine--D-glutamate ligase: murD (RZR91_01655).
- UDP-N-acetylmuramoyl-L-alanyl-gamma-D-glutamyl-L-lysine <=> UDPMurNAc(oyl-L-Ala-D-gamma-Glu-L-Lys-D-Ala-D-Ala). ATP + UDP-N-acetylmuramoyl-L-alanyl-gamma-D-glutamyl-L-lysine + D-Alanyl-D-alanine <=> ADP + Orthophosphate + UDPMurNAc(oyl-L-Ala-D-gamma-Glu-L-Lys-D-Ala-D-Ala) (R04573, EC 6.3.2.10). Catalysed by UDP-N-acetylmuramoyl-tripeptide--D-alanyl-D-alanine ligase: murF.
- UDPMurNAc(oyl-L-Ala-D-gamma-Glu-L-Lys-D-Ala-D-Ala) <=> MurAc(oyl-L-Ala-D-gamma-Glu-L-Lys-D-Ala-D-Ala)-diphospho-undecaprenol. UDPMurNAc(oyl-L-Ala-D-gamma-Glu-L-Lys-D-Ala-D-Ala) + di-trans,poly-cis-Undecaprenyl phosphate <=> UMP + MurAc(oyl-L-Ala-D-gamma-Glu-L-Lys-D-Ala-D-Ala)-diphospho-undecaprenol (R05629, EC 2.7.8.13). Catalysed by phospho-N-acetylmuramoyl-pentapeptide-transferase: mraY.
- MurAc(oyl-L-Ala-D-gamma-Glu-L-Lys-D-Ala-D-Ala)-diphospho-undecaprenol <=> Undecaprenyl-diphospho-N-acetylmuramoyl-(N-acetylglucosamine)-L-alanyl-gamma-D-glutamyl-L-lysyl-D-alanyl-D-alanine. MurAc(oyl-L-Ala-D-gamma-Glu-L-Lys-D-Ala-D-Ala)-diphospho-undecaprenol + UDP-N-acetyl-alpha-D-glucosamine <=> Undecaprenyl-diphospho-N-acetylmuramoyl-(N-acetylglucosamine)-L-alanyl-gamma-D-glutamyl-L-lysyl-D-alanyl-D-alanine + UDP (R05662, EC 2.4.1.227). Catalysed by UDP-N-acetylglucosamine--N-acetylmuramyl-(pentapeptide) pyrophosphoryl-undecaprenol N-acetylglucosamine transferase: murG.
- XTP <=> Xanthosine 5'-phosphate. XTP + H2O <=> Xanthosine 5'-phosphate + Diphosphate (R02720, EC 3.6.1.66). Catalysed by XTP/dITP diphosphohydrolase: rdgB.
- Pantetheine <=> Pantetheine 4'-phosphate. ATP + Pantetheine <=> ADP + Pantetheine 4'-phosphate (R02971, EC 2.7.1.33). Catalysed by type III pantothenate kinase: RZR91_05015.
- UDP-N-acetylmuramoyl-L-alanine <=> UDP-N-acetylmuramate. ATP + UDP-N-acetylmuramate + L-Alanine <=> ADP + Orthophosphate + UDP-N-acetylmuramoyl-L-alanine (R03193, EC 6.3.2.8). Catalysed by UDP-N-acetylmuramate--alanine ligase: murC (RZR91_03630).
- 2',3'-Cyclic AMP <=> 3'-AMP. 2',3'-Cyclic AMP + H2O <=> 3'-AMP (R03537, EC 3.1.4.16). Catalysed by 2',3'-cyclic-nucleotide 2'-phosphodiesterase: RZR91_01865.
- 3'-AMP <=> Adenosine. 3'-AMP + H2O <=> Adenosine + Orthophosphate (R01562, EC 3.1.3.6). Catalysed by 5'/3'-nucleotidase: surE.
- 2',3'-Cyclic UMP <=> 3'-UMP. 2',3'-Cyclic UMP + H2O <=> 3'-UMP (R03538, EC 3.1.4.16). Catalysed by 2',3'-cyclic-nucleotide 2'-phosphodiesterase: RZR91_01865.
- 3'-UMP <=> Uridine. 3'-UMP + H2O <=> Uridine + Orthophosphate (R01877, EC 3.1.3.6). Catalysed by 5'/3'-nucleotidase: surE.
- Carbamate <=> Carbamoyl phosphate. ATP + Carbamate <=> ADP + Carbamoyl phosphate (R01395, EC 6.3.5.5). Catalysed by carbamoyl-phosphate synthase large subunit: carB; carbamoyl-phosphate synthase small subunit: carA.
- D-Allose 6-phosphate <=> D-Allulose 6-phosphate (R09030, EC 5.3.1.6). Catalysed by ribose 5-phosphate isomerase B: rpiB.
- Phylloquinone <=> Phylloquinol. Phylloquinone + NADH + H+ <=> Phylloquinol + NAD+ (R03816, EC 1.6.5.2). Catalysed by NAD(P)H dehydrogenase (quinone): wrbA.
- Glutaminyl-tRNA <=> L-Glutamyl-tRNA(Gln). Glutaminyl-tRNA + L-Glutamate + Orthophosphate + ADP <=> L-Glutamyl-tRNA(Gln) + L-Glutamine + ATP + H2O (R03905, EC 6.3.5.7). Catalysed by aspartyl-tRNA(Asn)/glutamyl-tRNA(Gln) amidotransferase subunit A: gatA (RZR91_09910); aspartyl-tRNA(Asn)/glutamyl-tRNA(Gln) amidotransferase subunit B: gatB (RZR91_06315); aspartyl-tRNA(Asn)/glutamyl-tRNA(Gln) amidotransferase subunit C: gatC (RZR91_04995).
- 2',3'-Cyclic CMP <=> 3'-CMP. 2',3'-Cyclic CMP + H2O <=> 3'-CMP (R03929, EC 3.1.4.16). Catalysed by 2',3'-cyclic-nucleotide 2'-phosphodiesterase: RZR91_01865.
- 3'-CMP <=> Cytidine. 3'-CMP + H2O <=> Cytidine + Orthophosphate (R02370, EC 3.1.3.6). Catalysed by 5'/3'-nucleotidase: surE.
- L-Selenocystathionine <=> Selenohomocysteine. L-Selenocystathionine + H2O <=> Selenohomocysteine + Ammonia + Pyruvate (R04941, EC 4.4.1.13). Catalysed by cysteine-S-conjugate beta-lyase: RZR91_03780.
- Selenohomocysteine <=> L-Selenomethionine. Selenohomocysteine + 5-Methyltetrahydropteroyltri-L-glutamate <=> L-Selenomethionine + Tetrahydropteroyltri-L-glutamate (R09365, EC 2.1.1.13, 2.1.1.14). Catalysed by 5-methyltetrahydrofolate--homocysteine methyltransferase: metH; 5-methyltetrahydropteroyltriglutamate--homocysteine methyltransferase: metE.
- L-Selenomethionine <=> Selenomethionyl-tRNA(Met). ATP + L-Selenomethionine + tRNA(Met) <=> AMP + Diphosphate + Selenomethionyl-tRNA(Met) (R04773, EC 6.1.1.10). Catalysed by methionyl-tRNA synthetase: metG (RZR91_09110).
- 2',3'-Cyclic GMP <=> Guanosine 3'-phosphate. 2',3'-Cyclic GMP + H2O <=> Guanosine 3'-phosphate (R05135, EC 3.1.4.16). Catalysed by 2',3'-cyclic-nucleotide 2'-phosphodiesterase: RZR91_01865.
- Guanosine 3'-phosphate <=> Guanosine. Guanosine 3'-phosphate + H2O <=> Guanosine + Orthophosphate (R02148, EC 3.1.3.6). Catalysed by 5'/3'-nucleotidase: surE.
- trans-3-Chloroallyl aldehyde <=> trans-3-Chloro-2-propene-1-ol. trans-3-Chloro-2-propene-1-ol + NAD+ <=> trans-3-Chloroallyl aldehyde + NADH + H+ (R05233, EC 1.1.1.1). Catalysed by alcohol dehydrogenase: RZR91_01280.
- cis-3-Chloroallyl aldehyde <=> cis-3-Chloro-2-propene-1-ol. cis-3-Chloro-2-propene-1-ol + NAD+ <=> cis-3-Chloroallyl aldehyde + NADH + H+ (R05234, EC 1.1.1.1). Catalysed by alcohol dehydrogenase: RZR91_01280.
- Cobalt-precorrin 3 <=> Cobalt-precorrin 4. Cobalt-precorrin 3 + S-Adenosyl-L-methionine <=> Cobalt-precorrin 4 + S-Adenosyl-L-homocysteine (R05809, EC 2.1.1.131). Catalysed by precorrin-3B C17-methyltransferase / cobalt-factor III methyltransferase: RZR91_07520.
- (S)-2-Aminobutanoate <=> 2-Oxobutanoate. (S)-2-Aminobutanoate + 2-Oxoglutarate <=> 2-Oxobutanoate + L-Glutamate (R10991, EC 2.6.1.42). Catalysed by branched-chain amino acid aminotransferase: RZR91_11335.
- H. pylori KDO2-lipid IVA <=> Stearoyl-KDO2-lipid IVA. Octadecanoyl-[acyl-carrier protein] + H. pylori KDO2-lipid IVA <=> Stearoyl-KDO2-lipid IVA + Acyl-carrier protein (R12193, EC 2.3.1.-). Catalysed by Kdo2-lipid IVA lauroyltransferase/acyltransferase: RZR91_01935.
- Acyl-[acyl-carrier protein] <=> Acyl phosphate. Acyl-[acyl-carrier protein] + Orthophosphate <=> Acyl phosphate + Acyl-carrier protein (R12240, EC 2.3.1.274). Catalysed by phosphate acyltransferase: plsX (RZR91_02215).
- Acyl-[acyl-carrier protein] + Malonyl-[acyl-carrier protein] <=> 3-Oxoacyl-[acyl-carrier protein] + CO2 + Acyl-carrier protein (R02768, EC 2.3.1.179, 2.3.1.41). Catalysed by 3-oxoacyl-[acyl-carrier-protein] synthase I: RZR91_10920, RZR91_10930; 3-oxoacyl-[acyl-carrier-protein] synthase II: RZR91_01680, RZR91_10980.

[Other genes on the map]
- ccoN (RZR91_00515): cytochrome-c oxidase, cbb3-type subunit I [K00404; EC 7.1.1.9]
- ccoO (RZR91_00520): cytochrome-c oxidase, cbb3-type subunit II [K00405]
- RZR91_00530: cbb3-type cytochrome c oxidase N-terminal domain-containing protein [K00406]
- RZR91_00525: cytochrome c oxidase, cbb3-type, CcoQ subunit [K00407]
- petA (RZR91_11565): ubiquinol-cytochrome c reductase iron-sulfur subunit [K00411; EC 7.1.1.8]
- RZR91_11560: cytochrome bc complex cytochrome b subunit [K00412]
- RZR91_00755: c-type cytochrome [K00413]
- RZR91_11555: c-type cytochrome [K00413]
- RZR91_06300: F0F1 ATP synthase subunit A [K02108]
- RZR91_04700: F0F1 ATP synthase subunit B' [K02109]
- RZR91_04705: F0F1 ATP synthase subunit B [K02109]
- RZR91_03415: F0F1 ATP synthase subunit C [K02110]
- atpA (RZR91_04715): F0F1 ATP synthase subunit alpha [K02111; EC 7.1.2.2, 7.2.2.1]
- atpD (RZR91_04725): F0F1 ATP synthase subunit beta [K02112; EC 7.1.2.2, 7.2.2.1]
- RZR91_04710: F0F1 ATP synthase subunit delta [K02113]
- atpC (RZR91_04730): ATP synthase F1 subunit epsilon [K02114]
- atpG (RZR91_04720): ATP synthase F1 subunit gamma [K02115]
- RZR91_03880: cbb3-type cytochrome c oxidase subunit I [K02274; EC 7.1.1.9]
- RZR91_03875: cytochrome C oxidase subunit II [K02275; EC 7.1.1.9]
- waaC (RZR91_01930): lipopolysaccharide heptosyltransferase I [K02841; EC 2.4.99.23]
- RZR91_01970: glycosyltransferase family 9 protein [K02843; EC 2.4.99.24]
- RZR91_01965: glycosyltransferase family 4 protein [K02844; EC 2.4.1.-]
- rfaQ (RZR91_01950): putative lipopolysaccharide heptosyltransferase III [K02849; EC 2.4.99.25]
- RZR91_10855: penicillin-binding protein 2 [K03587; EC 3.4.16.4]
- RZR91_05615: FAD-dependent oxidoreductase [K03885; EC 1.6.5.9]
- RZR91_10745: PBP1A family penicillin-binding protein [K05366; EC 2.4.99.28, 3.4.16.4]
- mrdA (RZR91_09165): penicillin-binding protein 2 [K05515; EC 3.4.16.4]
- RZR91_03570: c-type cytochrome [K08738]
- RZR91_11605: c-type cytochrome [K08738]

[Modules complete in this genome]
- Valine/isoleucine biosynthesis, pyruvate => valine / 2-oxobutanoate => isoleucine (M00019)
- Cysteine biosynthesis, serine => cysteine (M00021)
- Shikimate pathway, phosphoenolpyruvate + erythrose-4P => chorismate (M00022)
- Tryptophan biosynthesis, chorismate => tryptophan (M00023)
- Histidine biosynthesis, PRPP => histidine (M00026)
- Ornithine biosynthesis, glutamate => ornithine (M00028)
- Adenine ribonucleotide biosynthesis, IMP => ADP,ATP (M00049)
- Guanine ribonucleotide biosynthesis, IMP => GDP,GTP (M00050)
- Pyrimidine ribonucleotide biosynthesis, UMP => UDP/UTP,CDP/CTP (M00052)
- Cytochrome c oxidase, cbb3-type (M00156)
- Deoxyribonucleotide biosynthesis, ADP/GDP/CDP/UDP => dATP/dGTP/dCTP/dUTP (M00053)
- beta-Oxidation, acyl-CoA synthesis (M00086)
- CMP-KDO biosynthesis, ribulose-5P => CMP-KDO (M00063)
- ADP-LDmanHep biosynthesis, sedoheptulose-7P => ADP-LDmanHep (M00064)
- Citrate cycle, second carbon oxidation, 2-oxoglutarate => oxaloacetate (M00011)
- Gluconeogenesis, oxaloacetate => fructose-6P (M00003)
- PRPP biosynthesis, ribose-5P => PRPP (M00005)
- NAD biosynthesis, aspartate => quinolinate => NAD (M00115)
- Pantothenate biosynthesis, valine/L-aspartate => pantothenate (M00119)
- Pentose phosphate pathway, non-oxidative phase, fructose-6P => ribose-5P (M00007)
- Proline biosynthesis, glutamate => proline (M00015)
- Lysine biosynthesis, succinyl-DAP pathway, aspartate => lysine (M00016)
- Threonine biosynthesis, aspartate => homoserine => threonine (M00018)
- Coenzyme A biosynthesis, pantothenate => CoA (M00120)
- Heme biosynthesis, plants and bacteria, glutamate => heme (M00121)
- Biotin biosynthesis, pimeloyl-ACP/CoA => biotin (M00123)
- Reductive citrate cycle (Arnon-Buchanan cycle) (M00173)
- Assimilatory sulfate reduction, sulfate => H2S (M00176)
- Cytochrome bc1 complex respiratory unit (M00151)
- Isoleucine biosynthesis, threonine => 2-oxobutanoate => isoleucine (M00570)
- F-type ATPase, prokaryotes and chloroplasts (M00157)
- Phosphate acetyltransferase-acetate kinase pathway, acetyl-CoA => acetate (M00579)
- Leucine biosynthesis, 2-oxoisovalerate => 2-oxoisocaproate (M00432)
- Fatty acid biosynthesis, initiation (M00082)
- Fatty acid biosynthesis, elongation (M00083)
- Pyruvate oxidation, pyruvate => acetyl-CoA (M00307)
- Phosphatidylethanolamine (PE) biosynthesis, PA => PS => PE (M00093)
- Arginine biosynthesis, ornithine => arginine (M00844)
- Lipoic acid biosynthesis, plants and bacteria, octanoyl-ACP => dihydrolipoyl-E2/H (M00881)
- Molybdenum cofactor biosynthesis, GTP => molybdenum cofactor (M00880)
- Menaquinone biosynthesis, modified futalosine pathway (M00931)
- UDP-GlcNAc biosynthesis, prokaryotes, Fru-6P => UDP-GlcNAc (M00909)
- UDP-MurNAc biosynthesis, Fru-6P => UDP-MurNAc (M00995)
- PreQ1 biosynthesis, GTP => 7-Aminomethyl-7-deazaguanine (M00988)
- UDP-GlcA/GalA biosynthesis, UDP-Glc => UDP-GlcA => UDP-GalA (M00999)
- GDP-6-deoxy-Tal biosynthesis, GDP-Man => GDP-6-deoxy-Tal (M01019)

[Related pathways]
- Glycolysis / Gluconeogenesis; Citrate cycle (TCA cycle); Pentose phosphate pathway; Pentose and glucuronate interconversions; Fructose and mannose metabolism; Galactose metabolism; Ascorbate and aldarate metabolism; Fatty acid biosynthesis; Fatty acid degradation; Secondary bile acid biosynthesis; Ubiquinone and other terpenoid-quinone biosynthesis; Oxidative phosphorylation; Arginine biosynthesis; Purine metabolism; Pyrimidine metabolism; Alanine, aspartate and glutamate metabolism; Glycine, serine and threonine metabolism; Monobactam biosynthesis; Cysteine and methionine metabolism; Valine, leucine and isoleucine degradation; Valine, leucine and isoleucine biosynthesis; Lysine biosynthesis; Arginine and proline metabolism; Carbapenem biosynthesis; Histidine metabolism; Tyrosine metabolism; Phenylalanine metabolism; Tryptophan metabolism; Phenylalanine, tyrosine and tryptophan biosynthesis; Novobiocin biosynthesis; beta-Alanine metabolism; Taurine and hypotaurine metabolism; Selenocompound metabolism; Cyanoamino acid metabolism; D-Amino acid metabolism; Glutathione metabolism; Starch and sucrose metabolism; Amino sugar and nucleotide sugar metabolism; Streptomycin biosynthesis; Polyketide sugar unit biosynthesis; Lipopolysaccharide biosynthesis; O-Antigen nucleotide sugar biosynthesis; Exopolysaccharide biosynthesis; Peptidoglycan biosynthesis; Teichoic acid biosynthesis; Glycerolipid metabolism; Inositol phosphate metabolism; Glycerophospholipid metabolism; Pyruvate metabolism; Chloroalkane and chloroalkene degradation; Naphthalene degradation; Aminobenzoate degradation; Glyoxylate and dicarboxylate metabolism; Nitrotoluene degradation; Propanoate metabolism; Butanoate metabolism; C5-Branched dibasic acid metabolism; One carbon pool by folate; Methane metabolism; Carbon fixation by Calvin cycle; Other carbon fixation pathways; Thiamine metabolism; Riboflavin metabolism; Vitamin B6 metabolism; Nicotinate and nicotinamide metabolism; Pantothenate and CoA biosynthesis; Biotin metabolism; Lipoic acid metabolism; Folate biosynthesis; Porphyrin metabolism; Terpenoid backbone biosynthesis; Nitrogen metabolism; Sulfur metabolism; Biosynthesis of various plant secondary metabolites
